One subsystem of Core_model_1_0_0_alpha (Subasree514/Flux_Simulations), a genome-scale metabolic model of an organism or community that the file does not name: 4 reactions.

1. CHORISMATEMUT-RXN:Chorismate mutase, EC 5.4.99.5
   Chorismate -> Prephenate  (plastid)

2. PREPHENATE_DEHYDROGENASE_NADP_RXN_p
   Prephenate + NADP -> NADPH + CARBON-DIOXIDE + P-HYDROXY-PHENYLPYRUVATE  (plastid)

3. PREPHENATE-TRANSAMINE-RXN:glutamate-prephenate aminotransferase, EC 2.6.1.79
   Prephenate + L-Glutamate -> 2-KETOGLUTARATE + L-arogenate  (plastid)

4. RXN-5682:NIL, EC 1.3.1.43
   NADP + L-arogenate -> CARBON-DIOXIDE + NADPH + L-Tyrosine  (plastid)

Subsystem: L-tyrosine biosynthesis II